Pathway: Sulfur cycle - Sphingomonas bisphenolicum
KEGG pathway sbin01320
Organism: Sphingomonas bisphenolicum (Prokaryotes > Bacteria > Alphaproteobacteria > Sphingomonas)
Derived from the reference map by orthology, which does not show that the pathway is active here.
Class: Pathway map

Assimilatory sulfate reduction, sulfate => H2S (module M00176, partly present):
1) Sulfate => Adenylyl sulfate. ATP + Sulfate <=> Diphosphate + Adenylyl sulfate (R00529, EC 2.7.7.4). Catalysed by bifunctional enzyme CysN/CysC: SBA_ch2_1410; sulfate adenylyltransferase subunit 2: cysD (SBA_ch2_1400).
2) Adenylyl sulfate => 3'-Phosphoadenylyl sulfate. ATP + Adenylyl sulfate <=> ADP + 3'-Phosphoadenylyl sulfate (R00509, EC 2.7.1.25). Catalysed by bifunctional enzyme CysN/CysC: SBA_ch2_1410.
3) 3'-Phosphoadenylyl sulfate => Sulfite. Thioredoxin + 3'-Phosphoadenylyl sulfate <=> Thioredoxin disulfide + Sulfite + Adenosine 3',5'-bisphosphate (R02021, EC 1.8.4.8). Catalysed by phosphoadenosine phosphosulfate reductase: cysH (SBA_ch1_32020).
4) Sulfite => Hydrogen sulfide. Hydrogen sulfide + 3 NADP+ + 3 H2O <=> Sulfite + 3 NADPH + 3 H+ (R00858, EC 1.8.1.2). Catalysed by sulfite reductase (NADPH) hemoprotein beta-component: SBA_ch1_32000.

Further reactions:
Thiosulfate => Sulfate. Thiosulfate + 5 H2O + 8 Ferricytochrome c <=> 2 Sulfate + 8 Ferrocytochrome c + 10 H+ (R10151). Catalysed by sulfur-oxidizing protein SoxY: SBA_ch1_4650.
Hydrogen sulfide => L-Cysteine. O-Acetyl-L-serine + Hydrogen sulfide <=> L-Cysteine + Acetate (R00897, EC 2.5.1.47). Catalysed by cysteine synthase: cysK_1 (SBA_ch1_13850), cysK_2 (SBA_ch1_35130).

Modules complete in this genome:
Cysteine biosynthesis, serine => cysteine (M00021)
